# Sphingolipid metabolism - Geobacillus sp. Y4.1MC1
KEGG pathway gmc00600
Organism: Geobacillus sp. Y4.1MC1 (Prokaryotes > Bacteria > Bacilli > Geobacillus)
The steps and any description are KEGG's general ones. This genome's genes are matched to them by orthology.
Only part of this genome's gene assignments is listed here.
Class: Metabolism > Lipid metabolism

## Reactions
- Digalactosylceramide => Galactosylceramide. Digalactosylceramide + H2O <=> Galactosylceramide + D-Galactose (R04019, EC 3.2.1.22). Catalysed by alpha-galactosidase: GY4MC1_1408.
- alpha-D-Galactosyl-(1->4)-beta-D-galactosyl-(1->4)-beta-D-glucosyl-(1<->1)-ceramide => Lactosylceramide. alpha-D-Galactosyl-(1->4)-beta-D-galactosyl-(1->4)-beta-D-glucosyl-(1<->1)-ceramide + H2O <=> D-Galactose + Lactosylceramide (R03618, EC 3.2.1.22). Catalysed by alpha-galactosidase: GY4MC1_1408.
